# Cardiolipin Biosynthesis CL(16:1(9Z)/22:5(7Z,10Z,13Z,16Z,19Z)/20:3(11Z,14Z,17Z)/22:5(7Z,10Z,13Z,16Z,19Z)) (SMP0211619)

Organism: Homo sapiens
Category: Metabolite Pathway / Metabolic

## Summary
Cardiolipin (CL) is an important component of the inner mitochondrial membrane where it constitutes about 20% of the total lipid composition. It is essential for the optimal function of numerous enzymes that are involved in mitochondrial energy metabolism (Wikipedia). Cardiolipin biosynthesis occurs mainly in the mitochondria, but there also exists an alternative synthesis route for CDP-diacylglycerol that takes place in the endoplasmic reticulum. This second route may supplement this pathway. All membrane-localized enzymes are coloured dark green in the image. First, dihydroxyacetone phosphate (or glycerone phosphate) from glycolysis is used by the cytosolic enzyme glycerol-3-phosphate dehydrogenase [NAD(+)] to synthesize sn-glycerol 3-phosphate. Second, the mitochondrial outer membrane enzyme glycerol-3-phosphate acyltransferase esterifies an acyl-group to the sn-1 position of sn-glycerol 3-phosphate to form 1-acyl-sn-glycerol 3-phosphate (lysophosphatidic acid or LPA). Third, the enzyme 1-acyl-sn-glycerol-3-phosphate acyltransferase converts LPA into phosphatidic acid (PA or 1,2-diacyl-sn-glycerol 3-phosphate) by esterifying an acyl-group to the sn-2 position of the glycerol backbone. PA is then transferred to the inner mitochondrial membrane to continue cardiolipin synthesis. Fourth, magnesium-dependent phosphatidate cytidylyltransferase catalyzes the conversion of PA into CDP-diacylglycerol. Fifth, CDP-diacylglycerol--glycerol-3-phosphate 3-phosphatidyltransferase synthesizes phosphatidylglycerophosphate (PGP). Sixth, phosphatidylglycerophosphatase and protein-tyrosine phosphatase dephosphorylates PGP to form phosphatidylglycerol (PG). Last, cardiolipin synthase catalyzes the synthesis of cardiolipin by transferring a phosphatidyl group from a second CDP-diacylglycerol to PG. It requires a divalent metal cation cofactor.

## Proteins
Glycerol-3-phosphate dehydrogenase [NAD(+)], cytoplasmic (GPD1, P21695); 1-Acyl-sn-glycerol-3-phosphate acyltransferase epsilon (AGPAT5, Q9NUQ2); Phosphatidate cytidylyltransferase 2 (CDS2, O95674); CDP-diacylglycerol--glycerol-3-phosphate 3-phosphatidyltransferase, mitochondrial (PGS1, Q32NB8); Phosphatidylglycerophosphatase and protein-tyrosine phosphatase 1 (PTPMT1, Q8WUK0); Glycerol-3-phosphate acyltransferase

## Genes in the diagram
GPAM

## Metabolites
CDP-DG(16:1(9Z)/22:5(7Z,10Z,13Z,16Z,19Z)); Clupanodonoyl-CoA; Coenzyme A; Cytidine monophosphate; Cytidine triphosphate; Dihydroxyacetone phosphate; Glycerol 3-phosphate; Hydrogen Ion; LysoPA(16:1(9Z)/0:0); NAD; NADH; PA(16:1(9Z)/22:5(7Z,10Z,13Z,16Z,19Z)); PG(16:0/16:0); PGP(16:1(9Z)/22:5(7Z,10Z,13Z,16Z,19Z)); Phosphate; Pyrophosphate; Water

## Reactions among these elements
1. Dihydroxyacetone phosphate + NADH => Glycerol 3-phosphate + NAD; enzyme: Glycerol-3-phosphate dehydrogenase [NAD(+)], cytoplasmic (GPD1)
2. LysoPA(16:1(9Z)/0:0) + Clupanodonoyl-CoA => PA(16:1(9Z)/22:5(7Z,10Z,13Z,16Z,19Z)) + Coenzyme A; enzyme: 1-Acyl-sn-glycerol-3-phosphate acyltransferase epsilon (AGPAT5)
3. Cytidine triphosphate + PA(16:1(9Z)/22:5(7Z,10Z,13Z,16Z,19Z)) => Pyrophosphate + CDP-DG(16:1(9Z)/22:5(7Z,10Z,13Z,16Z,19Z)); enzyme: Phosphatidate cytidylyltransferase 2 (CDS2)
4. CDP-DG(16:1(9Z)/22:5(7Z,10Z,13Z,16Z,19Z)) + Glycerol 3-phosphate => PGP(16:1(9Z)/22:5(7Z,10Z,13Z,16Z,19Z)) + Cytidine monophosphate; enzyme: CDP-diacylglycerol--glycerol-3-phosphate 3-phosphatidyltransferase, mitochondrial (PGS1)

## References
PMID 16678169, PMID 21173190, PMID 22409430, PMID 18238778, PMID 16460752, PMID 24549054, PMID 7772607, PMID 14702039, PMID 17974005